Nicotinate and nicotinamide metabolism in Shewanella oneidensis MR-1
Subsystem of KBase model GCF_000146165.2, a genome-scale metabolic model of Shewanella oneidensis MR-1. It holds 12 reactions and 15 genes.
The model file names no subsystems; reactions are grouped by the subsystem or pathway that their identifiers have in BiGG, VMH, KEGG or MetaCyc, so a group may be only a fragment of its pathway.

reaction | equation | compartment | EC | gene rule | PMID
rxn01670_c0: Nicotinamide ribonucleotide phosphohydrolase | H2O + Nicotinamide ribonucleotide => Phosphate + N-Ribosylnicotinamide | cytosol | 3.1.3.5 | SO_3317 and SO_2001 | -
rxn01646_c0: N-Ribosylnicotinamide:orthophosphate ribosyltransferase | Phosphate + N-Ribosylnicotinamide <=> H+ + Nicotinamide + Ribose 1-phosphate | cytosol | 2.4.2.1 | (SO_0092 and SO_1221 and SO_2719) or SO_4297 | -
rxn00941_c0: nicotinamide-D-ribonucleotide:diphosphate phospho-alpha-D-ribosyltransferase | PPi + Nicotinamide ribonucleotide <=> PRPP + Nicotinamide | cytosol | 2.4.2.12 | SO_1981 | -
rxn02402_c0: Nicotinate-nucleotide:pyrophosphate phosphoribosyltransferase (carboxylating) | H+ + PRPP + Quinolinate => CO2 + PPi + Nicotinate ribonucleotide | cytosol | 2.4.2.19 | SO_0419 | -
rxn02400_c0: Nicotinate D-ribonucleotide phosphohydrolase | H2O + Nicotinate ribonucleotide <=> Phosphate + Nicotinate D-ribonucleoside | cytosol | 3.1.3.5 | SO_3317 and SO_2001 | -
rxn01647_c0: Nicotinate D-ribonucleoside:orthophosphate ribosyltransferase | Phosphate + Nicotinate D-ribonucleoside <=> H+ + Niacin + Ribose 1-phosphate | cytosol | 2.4.2.1 | SO_0092 and SO_1221 and SO_2719 | -
rxn02155_c0: ATP:nicotinamide-nucleotide adenylyltransferase | ATP + Nicotinate ribonucleotide <=> PPi + Deamido-NAD | cytosol | 2.7.7.1, 2.7.7.18 | SO_1171 | -
rxn00138_c0: deamido-NAD+:ammonia ligase (AMP-forming) | ATP + NH3 + Deamido-NAD => NAD + PPi + AMP + 2 H+ | cytosol | 6.3.1.5, 6.3.5.1 | SO_2021 | -
rxn00083_c0: NADPH:NAD+ oxidoreductase (B-specific) | NAD + NADPH <=> NADH + NADP | cytosol | 1.6.1.1, 1.6.1.2, 1.6.1.3 | SO_3740 or SO_3741 | -
rxn00077_c0: ATP:NAD+ 2'-phosphotransferase | ATP + NAD <=> NADP + ADP + H+ | cytosol | 2.7.1.23 | SO_1523 | -
rxn00338_c0: L-aspartate:oxygen oxidoreductase | O2 + L-Aspartate => H2O2 + H+ + Iminoaspartate | cytosol | 1.4.3.16 | SO_1341 | -
rxn02988_c0: glycerone phosphate:iminosuccinate alkyltransferase (cyclizing) | Glycerone-phosphate + Iminoaspartate => 2 H2O + Phosphate + Quinolinate | cytosol | 2.5.1.72 | SO_2342 | -

Genes: SO_2342, SO_3317, SO_2001, SO_0419, SO_1981, SO_1171, SO_0092, SO_1221, SO_2719, SO_4297, SO_3740, SO_3741, SO_1523, SO_1341, SO_2021